Pathway: Biosynthesis of secondary metabolites - Electrophorus electricus (electric eel) (part 1 of 3)
KEGG pathway eee01110
Organism: Electrophorus electricus (electric eel) (Eukaryotes > Animals > Fishes > Gymnotiformes)
The steps and any description are KEGG's general ones. This genome's genes are matched to them by orthology.
Class: Pathway map

Heme biosynthesis, animals and fungi, glycine => heme (module M00868, complete in this genome)
1. Glycine <=> 5-Aminolevulinate. Succinyl-CoA + Glycine <=> 5-Aminolevulinate + CoA + CO2 (R00830, EC 2.3.1.37). Catalysed by 5-aminolevulinate synthase: alas2 (113581077), alas1 (113582014).
2. 5-Aminolevulinate <=> Porphobilinogen. 2 5-Aminolevulinate <=> Porphobilinogen + 2 H2O (R00036, EC 4.2.1.24). Catalysed by porphobilinogen synthase: alad (113588086).
3. Porphobilinogen <=> Hydroxymethylbilane. 4 Porphobilinogen + H2O <=> Hydroxymethylbilane + 4 Ammonia (R00084, EC 2.5.1.61). Catalysed by hydroxymethylbilane synthase: hmbsa (113570276), 113573383.
4. Hydroxymethylbilane <=> Uroporphyrinogen III. Hydroxymethylbilane <=> Uroporphyrinogen III + H2O (R03165, EC 4.2.1.75). Catalysed by uroporphyrinogen-III synthase: uros (113581563).
5. Uroporphyrinogen III <=> Coproporphyrinogen III. Uroporphyrinogen III <=> Coproporphyrinogen III + 4 CO2 (R03197, EC 4.1.1.37). Catalysed by uroporphyrinogen decarboxylase: urod (113571969).
6. Coproporphyrinogen III <=> Protoporphyrinogen IX. Coproporphyrinogen III + Oxygen <=> Protoporphyrinogen IX + 2 CO2 + 2 H2O (R03220, EC 1.3.3.3). Catalysed by coproporphyrinogen III oxidase: cpox (113587547).
7. Protoporphyrinogen IX <=> Protoporphyrin. Protoporphyrinogen IX + 3 Oxygen <=> Protoporphyrin + 3 Hydrogen peroxide (R03222, EC 1.3.3.4). Catalysed by protoporphyrinogen/coproporphyrinogen III oxidase: ppox (113574453).
8. Protoporphyrin <=> Heme. Protoporphyrin + Fe2+ <=> Heme + 2 H+ (R00310, EC 4.98.1.1). Catalysed by protoporphyrin/coproporphyrin ferrochelatase: fech (113586296).

C5 isoprenoid biosynthesis, mevalonate pathway (module M00095, complete in this genome)
1. Acetyl-CoA <=> Acetoacetyl-CoA. 2 Acetyl-CoA <=> CoA + Acetoacetyl-CoA (R00238, EC 2.3.1.16, 2.3.1.9). Catalysed by acetyl-CoA C-acetyltransferase: acat2 (113570489), acat1 (113580722); acetyl-CoA acyltransferase 2: acaa2 (113590681); acetyl-CoA acyltransferase: hadhb (113591047); acetyl-CoA acyltransferase 1: acaa1 (113581209).
2. Acetoacetyl-CoA + Acetyl-CoA <=> (S)-3-Hydroxy-3-methylglutaryl-CoA. (S)-3-Hydroxy-3-methylglutaryl-CoA + CoA <=> Acetyl-CoA + H2O + Acetoacetyl-CoA (R01978, EC 2.3.3.10). Catalysed by hydroxymethylglutaryl-CoA synthase: hmgcs1 (113576734).
3. (S)-3-Hydroxy-3-methylglutaryl-CoA <=> (R)-Mevalonate. (R)-Mevalonate + CoA + 2 NADP+ <=> (S)-3-Hydroxy-3-methylglutaryl-CoA + 2 NADPH + 2 H+ (R02082, EC 1.1.1.34). Catalysed by hydroxymethylglutaryl-CoA reductase (NADPH): hmgcrb (113573726), hmgcra (113574964).
4. (R)-Mevalonate <=> (R)-5-Phosphomevalonate. ATP + (R)-Mevalonate <=> ADP + (R)-5-Phosphomevalonate (R02245, EC 2.7.1.36). Catalysed by mevalonate kinase: mvk (113592108).
5. (R)-5-Phosphomevalonate <=> (R)-5-Diphosphomevalonate. ATP + (R)-5-Phosphomevalonate <=> ADP + (R)-5-Diphosphomevalonate (R03245, EC 2.7.4.2). Catalysed by phosphomevalonate kinase: pmvk (113584898).
6. (R)-5-Diphosphomevalonate <=> Isopentenyl diphosphate. ATP + (R)-5-Diphosphomevalonate <=> ADP + Orthophosphate + Isopentenyl diphosphate + CO2 (R01121, EC 4.1.1.33). Catalysed by diphosphomevalonate decarboxylase: mvda (113570889).
7. Isopentenyl diphosphate <=> Dimethylallyl diphosphate (R01123, EC 5.3.3.2). Catalysed by isopentenyl-diphosphate Delta-isomerase: idi1 (113584776).

C10-C20 isoprenoid biosynthesis, non-plant eukaryotes (module M00367, complete in this genome)
1. Dimethylallyl diphosphate + Isopentenyl diphosphate <=> Geranyl diphosphate. Dimethylallyl diphosphate + Isopentenyl diphosphate <=> Diphosphate + Geranyl diphosphate (R01658, EC 2.5.1.1). Catalysed by farnesyl diphosphate synthase: fdps (113570600); geranylgeranyl diphosphate synthase, type III: ggps1 (113577748).
2. Geranyl diphosphate + Isopentenyl diphosphate <=> trans,trans-Farnesyl diphosphate. Geranyl diphosphate + Isopentenyl diphosphate <=> Diphosphate + trans,trans-Farnesyl diphosphate (R02003, EC 2.5.1.10). Catalysed by farnesyl diphosphate synthase: fdps; geranylgeranyl diphosphate synthase, type III: ggps1.
3. trans,trans-Farnesyl diphosphate + Isopentenyl diphosphate <=> Geranylgeranyl diphosphate. trans,trans-Farnesyl diphosphate + Isopentenyl diphosphate <=> Diphosphate + Geranylgeranyl diphosphate (R02061, EC 2.5.1.29). Catalysed by geranylgeranyl diphosphate synthase, type III: ggps1.

Ergocalciferol biosynthesis, FPP => ergosterol/ergocalciferol (module M00102, partly present)
1. trans,trans-Farnesyl diphosphate <=> Presqualene diphosphate. 2 trans,trans-Farnesyl diphosphate <=> Diphosphate + Presqualene diphosphate (R00702, EC 2.5.1.21). Catalysed by farnesyl-diphosphate farnesyltransferase: fdft1 (113572100).
2. Presqualene diphosphate <=> Squalene. Presqualene diphosphate + NADPH + H+ <=> Diphosphate + Squalene + NADP+ (R02872, EC 2.5.1.21). Catalysed by farnesyl-diphosphate farnesyltransferase: fdft1.
3. Squalene <=> (S)-2,3-Epoxysqualene. Squalene + Oxygen + [Reduced NADPH---hemoprotein reductase] <=> (S)-2,3-Epoxysqualene + [Oxidized NADPH---hemoprotein reductase] + H2O (R02874, EC 1.14.14.17). Catalysed by squalene monooxygenase: sqlea (113577069).
4. (S)-2,3-Epoxysqualene <=> Lanosterol (R03199, EC 5.4.99.7). Catalysed by lanosterol synthase: lss (113567698).
5. Lanosterol <=> 4,4-Dimethyl-5alpha-cholesta-8,14,24-trien-3beta-ol. Lanosterol + 3 [Reduced NADPH---hemoprotein reductase] + 3 Oxygen <=> 4,4-Dimethyl-5alpha-cholesta-8,14,24-trien-3beta-ol + Formate + 3 [Oxidized NADPH---hemoprotein reductase] + 4 H2O (R05640, EC 1.14.14.154). Catalysed by sterol 14alpha-demethylase: cyp51a1 (113590695).
6. 4,4-Dimethyl-5alpha-cholesta-8,14,24-trien-3beta-ol <=> 14-Demethyllanosterol. 14-Demethyllanosterol + NADP+ <=> 4,4-Dimethyl-5alpha-cholesta-8,14,24-trien-3beta-ol + NADPH + H+ (R05639, EC 1.3.1.70). Catalysed by Delta14-sterol reductase: tm7sf2 (113576086); Delta14-sterol reductase (lamin-B receptor): lbr (113585135).
7. 14-Demethyllanosterol <=> 4alpha-Methylzymosterol-4-carboxylate. 14-Demethyllanosterol + 6 Ferrocytochrome b5 + 3 Oxygen + 6 H+ <=> 4alpha-Methylzymosterol-4-carboxylate + 6 Ferricytochrome b5 + 4 H2O (R07509, EC 1.14.18.9). Catalysed by methylsterol monooxygenase: msmo1 (113591218).
8. 4alpha-Methylzymosterol-4-carboxylate <=> 3-Keto-4-methylzymosterol. 4alpha-Methylzymosterol-4-carboxylate + NADP+ <=> 3-Keto-4-methylzymosterol + NADPH + H+ + CO2 (R07494, EC 1.1.1.170). Catalysed by sterol-4alpha-carboxylate 3-dehydrogenase (decarboxylating): nsdhl (113576547).
9. 3-Keto-4-methylzymosterol <=> 4alpha-Methylzymosterol. 3-Keto-4-methylzymosterol + NADPH + H+ <=> 4alpha-Methylzymosterol + NADP+ (R07495, EC 1.1.1.270). Catalysed by 17beta-estradiol 17-dehydrogenase / 3beta-hydroxysteroid 3-dehydrogenase: hsd17b7 (113570462).
10. 4alpha-Methylzymosterol <=> 4alpha-Carboxy-5alpha-cholesta-8,24-dien-3beta-ol. 4alpha-Methylzymosterol + 6 Ferrocytochrome b5 + 3 Oxygen + 6 H+ <=> 4alpha-Carboxy-5alpha-cholesta-8,24-dien-3beta-ol + 6 Ferricytochrome b5 + 4 H2O (R12403, EC 1.14.18.9). Catalysed by methylsterol monooxygenase: msmo1.
11. 4alpha-Carboxy-5alpha-cholesta-8,24-dien-3beta-ol <=> Zymosterone. 4alpha-Carboxy-5alpha-cholesta-8,24-dien-3beta-ol + NADP+ <=> Zymosterone + NADPH + H+ + CO2 (R12404, EC 1.1.1.170). Catalysed by sterol-4alpha-carboxylate 3-dehydrogenase (decarboxylating): nsdhl.
12. Zymosterone <=> Zymosterol. Zymosterone + NADPH + H+ <=> Zymosterol + NADP+ (R12405, EC 1.1.1.270). Catalysed by 17beta-estradiol 17-dehydrogenase / 3beta-hydroxysteroid 3-dehydrogenase: hsd17b7.
13. Zymosterol <=> Fecosterol. Reaction R04427. No gene is listed for this step.
14. Fecosterol => Episterol. Reaction R07497. No gene is listed for this step.
15. Episterol <=> 5-Dehydroepisterol. Episterol + 2 Ferrocytochrome b5 + Oxygen + 2 H+ <=> 5-Dehydroepisterol + 2 Ferricytochrome b5 + 2 H2O (R07491, EC 1.14.19.20). Catalysed by Delta7-sterol 5-desaturase: sc5d (113574240).
16. 5-Dehydroepisterol <=> Ergosta-5,7,22,24(28)-tetraen-3beta-ol. Reaction R07506. No gene is listed for this step.
17. Ergosta-5,7,22,24(28)-tetraen-3beta-ol <=> Ergosterol. Reaction R05641. No gene is listed for this step.
18. Ergosterol => Vitamin D2. Ergosterol + hn <=> Vitamin D2 (R03677). Non-enzymatic.

Photorespiration (module M00532, partly present)
1. D-Ribulose 1,5-bisphosphate <=> 2-Phosphoglycolate + 3-Phospho-D-glycerate. Reaction R03140. No gene is listed for this step.
2. 2-Phosphoglycolate <=> Glycolate. 2-Phosphoglycolate + H2O <=> Glycolate + Orthophosphate (R01334, EC 3.1.3.18). Catalysed by phosphoglycolate phosphatase: pgp (113574860).
3. Glycolate + Oxygen <=> Glyoxylate + Hydrogen peroxide (R00475, EC 1.1.3.15). Catalysed by (S)-2-hydroxy-acid oxidase: hao1 (113572674), hao2 (113587745).
4. Hydrogen peroxide <=> Oxygen. 2 Hydrogen peroxide <=> Oxygen + 2 H2O (R00009, EC 1.11.1.6). Catalysed by catalase: cat (113573651).
5. From the product of step 3: Glyoxylate + L-Glutamate <=> 2-Oxoglutarate + Glycine. Glycine + 2-Oxoglutarate <=> Glyoxylate + L-Glutamate (R00372, EC 2.6.1.44). Catalysed by alanine-glyoxylate transaminase / (R)-3-amino-2-methylpropionate-pyruvate transaminase: agxt2 (113584570); alanine-glyoxylate transaminase / serine-glyoxylate transaminase / serine-pyruvate transaminase: agxta (113575923), agxtb (113587628).
Alternative to step 5: Glyoxylate => Glycine. L-Alanine + Glyoxylate <=> Pyruvate + Glycine (R00369, EC 2.6.1.44). Catalysed by alanine-glyoxylate transaminase / (R)-3-amino-2-methylpropionate-pyruvate transaminase: agxt2; alanine-glyoxylate transaminase / serine-glyoxylate transaminase / serine-pyruvate transaminase: agxta, agxtb.
6. Glycine <=> L-Serine. 5,10-Methylenetetrahydrofolate + Glycine + H2O <=> Tetrahydrofolate + L-Serine (R00945, EC 2.1.2.1). Catalysed by glycine hydroxymethyltransferase: shmt2 (113578000), shmt1 (113584955).
7. L-Serine + Glyoxylate <=> Hydroxypyruvate + Glycine (R00588, EC 2.6.1.45). Catalysed by alanine-glyoxylate transaminase / serine-glyoxylate transaminase / serine-pyruvate transaminase: agxta, agxtb.
8. Hydroxypyruvate <=> D-Glycerate. D-Glycerate + NAD+ <=> Hydroxypyruvate + NADH + H+ (R01388, EC 1.1.1.81). Catalysed by glyoxylate/hydroxypyruvate reductase: grhpra (113582659), grhprb (113586468). Alternatively: D-Glycerate + NADP+ <=> Hydroxypyruvate + NADPH + H+ (R01392, EC 1.1.1.79, 1.1.1.81). Catalysed by glyoxylate/hydroxypyruvate reductase: grhpra, grhprb.
9. D-Glycerate <=> 3-Phospho-D-glycerate. Reaction R01514. No gene is listed for this step.
10. From the product of step 7: Glycine <=> Ammonia. Glycine + Tetrahydrofolate + NAD+ <=> 5,10-Methylenetetrahydrofolate + Ammonia + CO2 + NADH + H+ (R01221, EC 1.4.1.27). Catalysed by glycine cleavage system P protein (glycine dehydrogenase): gldc (113572937); dihydrolipoyl dehydrogenase: dld (113584051); glycine cleavage system T protein (aminomethyltransferase): amt (113575842); glycine cleavage system H protein: gcsha (113570901), gcshb (113578052).

Ornithine-ammonia cycle (module M00978, partly present)
1. Ammonia <=> L-Glutamine. ATP + L-Glutamate + Ammonia <=> ADP + Orthophosphate + L-Glutamine (R00253, EC 6.3.1.2). Catalysed by glutamine synthetase: glulb (113589336), glula (113591108).
2. L-Glutamine <=> Carbamoyl phosphate. 2 ATP + L-Glutamine + HCO3- + H2O <=> 2 ADP + Orthophosphate + L-Glutamate + Carbamoyl phosphate (R00575, EC 6.3.5.5). Catalysed by carbamoyl-phosphate synthase / aspartate carbamoyltransferase / dihydroorotase: cad (113571203).
3. Carbamoyl phosphate <=> L-Citrulline. Carbamoyl phosphate + L-Ornithine <=> Orthophosphate + L-Citrulline (R01398, EC 2.1.3.3). Catalysed by ornithine carbamoyltransferase: otc (113590774).
4. L-Citrulline <=> N-(L-Arginino)succinate. ATP + L-Citrulline + L-Aspartate <=> AMP + Diphosphate + N-(L-Arginino)succinate (R01954, EC 6.3.4.5). Catalysed by argininosuccinate synthase: ass1 (113587278).
5. N-(L-Arginino)succinate <=> L-Arginine. N-(L-Arginino)succinate <=> Fumarate + L-Arginine (R01086, EC 4.3.2.1). Catalysed by argininosuccinate lyase: asl (113573831).
6. L-Arginine <=> CO2 + Ammonia. Reaction R13308. No gene is listed for this step.

Glyoxylate cycle (module M00012, partly present)
1. Acetyl-CoA + Oxaloacetate <=> Citrate. Citrate + CoA <=> Acetyl-CoA + H2O + Oxaloacetate (R00351, EC 2.3.3.1). Catalysed by citrate synthase: cs (113576419).
2. Citrate <=> cis-Aconitate. Citrate <=> cis-Aconitate + H2O (R01325, EC 4.2.1.3). Catalysed by aconitate hydratase: aco2 (113574872), aco1 (113577332), 113584853.
3. cis-Aconitate <=> Isocitrate. Isocitrate <=> cis-Aconitate + H2O (R01900, EC 4.2.1.3). Catalysed by aconitate hydratase: aco2, aco1, 113584853.
4. Isocitrate <=> Glyoxylate. Reaction R00479. No gene is listed for this step.
5. Acetyl-CoA + Glyoxylate => (S)-Malate. Reaction R00472 or R00473 then R10612. No gene is listed for this step.
6. (S)-Malate <=> Oxaloacetate. (S)-Malate + NAD+ <=> Oxaloacetate + NADH + H+ (R00342, EC 1.1.1.37). Catalysed by malate dehydrogenase: mdh1aa (113579677), mdh1ab (113582184); malate dehydrogenase: mdh2 (113576348).

Further reactions
Obtusifoliol <=> 4alpha-Methyl-5alpha-ergosta-8,14,24(28)-trien-3beta-ol. Obtusifoliol + 3 [Reduced NADPH---hemoprotein reductase] + 3 Oxygen <=> 4alpha-Methyl-5alpha-ergosta-8,14,24(28)-trien-3beta-ol + Formate + 3 [Oxidized NADPH---hemoprotein reductase] + 4 H2O (R05731, EC 1.14.14.154). Catalysed by sterol 14alpha-demethylase: cyp51a1.
4alpha-Methyl-5alpha-ergosta-8,14,24(28)-trien-3beta-ol <=> 4alpha-Methylfecosterol. 4alpha-Methyl-5alpha-ergosta-8,14,24(28)-trien-3beta-ol + NADPH + H+ <=> 4alpha-Methylfecosterol + NADP+ (R07483, EC 1.3.1.70). Catalysed by Delta14-sterol reductase: tm7sf2.
Delta7-Avenasterol <=> 5-Dehydroavenasterol. Delta7-Avenasterol + 2 Ferrocytochrome b5 + Oxygen + 2 H+ <=> 5-Dehydroavenasterol + 2 Ferricytochrome b5 + 2 H2O (R07486, EC 1.14.19.20). Catalysed by Delta7-sterol 5-desaturase: sc5d.
5-Dehydroavenasterol <=> Isofucosterol (R07487, EC 1.3.1.21). Catalysed by 7-dehydrocholesterol reductase: dhcr7 (113578447).
Isofucosterol <=> beta-Sitosterol. Isofucosterol + NADPH + H+ <=> beta-Sitosterol + NADP+ (R07488, EC 1.3.1.-). Catalysed by Delta24-sterol reductase: dhcr24 (113588646).
5-Dehydroepisterol <=> 24-Methylenecholesterol (R07492, EC 1.3.1.21). Catalysed by 7-dehydrocholesterol reductase: dhcr7.
24-Methylenecholesterol <=> Campesterol. 24-Methylenecholesterol + NADPH + H+ <=> Campesterol + NADP+ (R07493, EC 1.3.1.-). Catalysed by Delta24-sterol reductase: dhcr24.
OPC8-CoA <=> trans-2-Enoyl-OPC8-CoA. OPC8-CoA + FAD <=> trans-2-Enoyl-OPC8-CoA + FADH2 (R07888, EC 1.3.3.6). Catalysed by acyl-CoA oxidase: acox3 (113573498), acox1 (113583258).
3-Oxo-OPC8-CoA <=> OPC6-CoA. OPC6-CoA + Acetyl-CoA <=> CoA + 3-Oxo-OPC8-CoA (R07891, EC 2.3.1.16). Catalysed by acetyl-CoA acyltransferase 1: acaa1.
OPC6-CoA <=> trans-2-Enoyl-OPC6-CoA. OPC6-CoA + FAD <=> trans-2-Enoyl-OPC6-CoA + FADH2 (R07892, EC 1.3.3.6). Catalysed by acyl-CoA oxidase: acox3, acox1.
3-Oxo-OPC6-CoA <=> OPC4-CoA. OPC4-CoA + Acetyl-CoA <=> CoA + 3-Oxo-OPC6-CoA (R07895, EC 2.3.1.16). Catalysed by acetyl-CoA acyltransferase 1: acaa1.
OPC4-CoA <=> trans-2-Enoyl-OPC4-CoA. OPC4-CoA + FAD <=> trans-2-Enoyl-OPC4-CoA + FADH2 (R07896, EC 1.3.3.6). Catalysed by acyl-CoA oxidase: acox3, acox1.
3-Oxo-OPC4-CoA <=> (+)-7-Isojasmonic acid CoA. (+)-7-Isojasmonic acid CoA + Acetyl-CoA <=> CoA + 3-Oxo-OPC4-CoA (R07899, EC 2.3.1.16). Catalysed by acetyl-CoA acyltransferase 1: acaa1.
3-Methyl-2-oxobutanoic acid <=> L-Valine. L-Valine + 2-Oxoglutarate <=> 3-Methyl-2-oxobutanoic acid + L-Glutamate (R01214, EC 2.6.1.42). Catalysed by branched-chain amino acid aminotransferase: bcat1 (113584593), bcat2 (113587147).
(S)-3-Methyl-2-oxopentanoic acid <=> L-Isoleucine. L-Isoleucine + 2-Oxoglutarate <=> (S)-3-Methyl-2-oxopentanoic acid + L-Glutamate (R02199, EC 2.6.1.42). Catalysed by branched-chain amino acid aminotransferase: bcat1, bcat2.
L-Glutamate <=> L-Glutamyl-tRNA(Glu). tRNA(Glu) + L-Glutamate + ATP <=> L-Glutamyl-tRNA(Glu) + Diphosphate + AMP (R05578, EC 6.1.1.17). Catalysed by glutamyl-tRNA synthetase: ears2 (113585193); bifunctional glutamyl/prolyl-tRNA synthetase: eprs1 (113574124).
Riboflavin <=> FMN. ATP + Riboflavin <=> ADP + FMN (R00549, EC 2.7.1.26). Catalysed by riboflavin kinase: rfk (113567653).
FMN <=> FAD. ATP + FMN <=> Diphosphate + FAD (R00161, EC 2.7.7.2). Catalysed by FAD synthetase: flad1 (113590620).
4-Hydroxybenzoate + all-trans-Polyprenyl diphosphate <=> 4-Hydroxy-3-polyprenylbenzoate. all-trans-Polyprenyl diphosphate + 4-Hydroxybenzoate <=> 4-Hydroxy-3-polyprenylbenzoate + Diphosphate (R05000, EC 2.5.1.39). Catalysed by 4-hydroxybenzoate polyprenyltransferase: coq2 (113572938).
2-Methoxy-6-all-trans-polyprenyl-1,4-benzoquinol <=> 5-Methoxy-2-methyl-3-(all-trans-polyprenyl)benzene-1,4-diol. S-Adenosyl-L-methionine + 2-Methoxy-6-all-trans-polyprenyl-1,4-benzoquinol <=> S-Adenosyl-L-homocysteine + 5-Methoxy-2-methyl-3-(all-trans-polyprenyl)benzene-1,4-diol (R09737, EC 2.1.1.201). Catalysed by 2-methoxy-6-polyprenyl-1,4-benzoquinol methylase: coq5 (113583389).
5-Methoxy-2-methyl-3-(all-trans-polyprenyl)benzene-1,4-diol <=> 3-Demethylubiquinol. 5-Methoxy-2-methyl-3-(all-trans-polyprenyl)benzene-1,4-diol + Reduced acceptor + Oxygen <=> 3-Demethylubiquinol + Acceptor + H2O (R12067, EC 1.14.99.60). Catalysed by 3-demethoxyubiquinol 3-hydroxylase: coq7 (113582755).
D-Fructose 6-phosphate <=> D-Mannose 6-phosphate. D-Mannose 6-phosphate <=> D-Fructose 6-phosphate (R00772, EC 5.3.1.8). Catalysed by mannose-6-phosphate isomerase: mpi (113583578).
D-Mannose 6-phosphate <=> D-Mannose 1-phosphate (R01818, EC 5.4.2.8). Catalysed by phosphomannomutase: pmm2 (113574958), pmm1 (113584856).
D-Mannose 1-phosphate <=> GDP-mannose. GTP + D-Mannose 1-phosphate <=> Diphosphate + GDP-mannose (R00885, EC 2.7.7.13). Catalysed by mannose-1-phosphate guanylyltransferase: gmppb (113572399), gmppab (113574043), gmppaa (113585176).
L-Galactose <=> L-Galactono-1,4-lactone. L-Galactose + NAD+ <=> L-Galactono-1,4-lactone + NADH + H+ (R07675, EC 1.1.1.122). Catalysed by D-threo-aldose 1-dehydrogenase: hsd17b14 (113587149).
L-Methionine <=> S-Adenosyl-L-methionine. Orthophosphate + Diphosphate + S-Adenosyl-L-methionine <=> ATP + L-Methionine + H2O (R00177, EC 2.5.1.6). Catalysed by S-adenosylmethionine synthetase: mat2b (113571313), mat2al (113577602), mat2ab (113581608), mat2aa (113582994), mat1a (113585799).
L-Tryptophan <=> Tryptamine. L-Tryptophan <=> Tryptamine + CO2 (R00685, EC 4.1.1.105, 4.1.1.28). Catalysed by aromatic-L-amino-acid/L-tryptophan decarboxylase: ddc (113586562).
Amylose <=> Starch (R02110, EC 2.4.1.18). Catalysed by 1,4-alpha-glucan branching enzyme: gbe1b (113578631).
L-Aspartate <=> beta-Alanine. L-Aspartate <=> beta-Alanine + CO2 (R00489, EC 4.1.1.11, 4.1.1.15). Catalysed by glutamate decarboxylase: gad1b (113570389), gad3 (113571985), gad1a (113581446), gad2 (113582148); sulfinoalanine decarboxylase / aspartate 1-decarboxylase: csad (113570398).
dTDP-glucose <=> dTDP-4-oxo-6-deoxy-D-glucose. dTDP-glucose <=> dTDP-4-oxo-6-deoxy-D-glucose + H2O (R06513, EC 4.2.1.46). Catalysed by dTDP-glucose 4,6-dehydratase: tgds (113582576).
Phenylpyruvate <=> L-Phenylalanine. L-Phenylalanine + 2-Oxoglutarate <=> Phenylpyruvate + L-Glutamate (R00694, EC 2.6.1.1, 2.6.1.5). Catalysed by tyrosine aminotransferase: tat (113577196); aspartate aminotransferase, cytoplasmic: got1l1 (113578765), got1 (113585466); aspartate aminotransferase, mitochondrial: got2a (113573615).
24-Methylenecholesterol <=> 24-epi-Campesterol. 24-Methylenecholesterol + NADPH + H+ <=> 24-epi-Campesterol + NADP+ (R11096, EC 1.3.1.-). Catalysed by Delta24-sterol reductase: dhcr24.
trans,trans-Farnesyl diphosphate <=> ditrans,polycis-Polyprenyl diphosphate. trans,trans-Farnesyl diphosphate + n Isopentenyl diphosphate <=> ditrans,polycis-Polyprenyl diphosphate + n Diphosphate (R05556, EC 2.5.1.87). Catalysed by ditrans,polycis-polyprenyl diphosphate synthase: dhdds (113583554); dehydrodolichyl diphosphate syntase complex subunit NUS1: nus1 (113572279).
trans,trans-Farnesyl diphosphate <=> all-trans-Decaprenyl diphosphate. trans,trans-Farnesyl diphosphate + 7 Isopentenyl diphosphate <=> all-trans-Decaprenyl diphosphate + 7 Diphosphate (R09249, EC 2.5.1.91). Catalysed by decaprenyl-diphosphate synthase subunit 1: pdss1 (113582140); decaprenyl-diphosphate synthase subunit 2: pdss2 (113576245).
trans,trans-Farnesyl diphosphate <=> S-Farnesyl protein. trans,trans-Farnesyl diphosphate + Protein-cysteine <=> S-Farnesyl protein + Diphosphate (R09844, EC 2.5.1.58). Catalysed by protein farnesyltransferase subunit beta: fntb (113570149); protein farnesyltransferase/geranylgeranyltransferase type-1 subunit alpha: fnta (113582062).
S-Farnesyl protein <=> Protein C-terminal S-farnesyl-L-cysteine. S-Farnesyl protein + H2O <=> Protein C-terminal S-farnesyl-L-cysteine + Peptide (R09845, EC 3.4.24.84). Catalysed by STE24 endopeptidase: zmpste24 (113590986); intramembrane prenyl-peptidase: rce1a (113581805).
Protein C-terminal S-farnesyl-L-cysteine <=> Protein C-terminal S-farnesyl-L-cysteine methyl ester. S-Adenosyl-L-methionine + Protein C-terminal S-farnesyl-L-cysteine <=> S-Adenosyl-L-homocysteine + Protein C-terminal S-farnesyl-L-cysteine methyl ester (R04496, EC 2.1.1.100). Catalysed by protein-S-isoprenylcysteine O-methyltransferase: icmt (113570032).
Farnesylcysteine <=> 2-trans,6-trans-Farnesal. Farnesylcysteine + Oxygen + H2O <=> 2-trans,6-trans-Farnesal + L-Cysteine + Hydrogen peroxide (R09562, EC 1.8.3.5, 1.8.3.6). Catalysed by prenylcysteine oxidase / farnesylcysteine lyase: pcyox1 (113575162).
Lanosterol <=> 4,4-Dimethyl-5alpha-cholesta-8,14,24-trien-3beta-ol. Lanosterol + 6 Reduced ferredoxin + 6 H+ + 3 Oxygen <=> 4,4-Dimethyl-5alpha-cholesta-8,14,24-trien-3beta-ol + Formate + 6 Oxidized ferredoxin + 4 H2O (R12323, EC 1.14.15.36). Catalysed by sterol 14alpha-demethylase: cyp51a1.
Zymosterol <=> 5alpha-Cholest-8-en-3beta-ol. Zymosterol + NADPH + H+ <=> 5alpha-Cholest-8-en-3beta-ol + NADP+ (R07498, EC 1.3.1.72). Catalysed by Delta24-sterol reductase: dhcr24.
Acyl-carrier protein + Malonyl-CoA <=> Malonyl-[acyl-carrier protein]. Malonyl-CoA + Acyl-carrier protein <=> CoA + Malonyl-[acyl-carrier protein] (R01626, EC 2.3.1.39). Catalysed by [acyl-carrier-protein] S-malonyltransferase: mcat (113572509).
Acetyl-CoA + Oxaloacetate <=> Citrate. ATP + Citrate + CoA <=> ADP + Orthophosphate + Acetyl-CoA + Oxaloacetate (R00352, EC 2.3.3.8). Catalysed by ATP citrate (pro-S)-lyase: aclyb (113581553), acly (113592331).
Acetyl-CoA <=> Malonyl-CoA. ATP + Acetyl-CoA + HCO3- <=> ADP + Orthophosphate + Malonyl-CoA (R00742, EC 6.4.1.2). Catalysed by acetyl-CoA carboxylase / biotin carboxylase 2: acacb (113589900); acetyl-CoA carboxylase / biotin carboxylase 1: acaca (113585950).
Acetaldehyde <=> Acetate. Acetaldehyde + NAD+ + H2O <=> Acetate + NADH + H+ (R00710, EC 1.2.1.3). Catalysed by aldehyde dehydrogenase (NAD+): 113569715, aldh3a2a (113569716), aldh16a1 (113580269), aldh3a2b (113583152), aldh2 (113589456); aldehyde dehydrogenase family 9 member A1: aldh9a1b (113570097), aldh9a1a.1 (113581120); aldehyde dehydrogenase family 7 member A1: aldh7a1 (113589019).
Acetate <=> Acetyl-CoA. ATP + Acetate + CoA <=> AMP + Diphosphate + Acetyl-CoA (R00235, EC 6.2.1.1). Catalysed by acetyl-CoA synthetase: acss1 (113568014), acss2 (113576359), acss2l (113581947).
Propanoyl-CoA + Acetyl-CoA <=> 2-Methylacetoacetyl-CoA. Propanoyl-CoA + Acetyl-CoA <=> CoA + 2-Methylacetoacetyl-CoA (R00927, EC 2.3.1.16). Catalysed by acetyl-CoA acyltransferase 2: acaa2; acetyl-CoA acyltransferase: hadhb; acetyl-CoA acyltransferase 1: acaa1.
cis-beta-D-Glucosyl-2-hydroxycinnamate <=> cis-2-Hydroxycinnamate. cis-beta-D-Glucosyl-2-hydroxycinnamate + H2O <=> cis-2-Hydroxycinnamate + D-Glucose (R04998, EC 3.2.1.21). Catalysed by beta-glucosidase: gba3 (113580477).
Acetaldehyde <=> Acetate. Acetaldehyde + NADP+ + H2O <=> Acetate + NADPH + H+ (R00711, EC 1.2.1.5). Catalysed by aldehyde dehydrogenase (NAD(P)+): aldh3b1 (113574356).
Very-long-chain acyl-CoA + Malonyl-CoA <=> Very-long-chain 3-oxoacyl-CoA. Very-long-chain acyl-CoA + Malonyl-CoA <=> Very-long-chain 3-oxoacyl-CoA + CO2 + CoA (R10825, EC 2.3.1.199). Catalysed by elongation of very long chain fatty acids protein 6: elovl6 (113579946), zgc:92749 (113581569); elongation of very long chain fatty acids protein 2: elovl2 (113579578); elongation of very long chain fatty acids protein 5: elovl5 (113587735); elongation of very long chain fatty acids protein 1: elovl1b (113575426), elovl1a (113590483); elongation of very long chain fatty acids protein 4: elovl4a (113572917); elongation of very long chain fatty acids protein 7: elovl7a (113580051), 113584099.
Malonyl-CoA <=> Dodecanoyl-[acyl-carrier protein]. Malonyl-CoA + Acetyl-CoA <=> Dodecanoyl-[acyl-carrier protein] (R11671). Catalysed by [acyl-carrier-protein] S-malonyltransferase: mcat.
4-Hydroxybenzoate + all-trans-Nonaprenyl diphosphate <=> 3-Nonaprenyl-4-hydroxybenzoate. all-trans-Nonaprenyl diphosphate + 4-Hydroxybenzoate <=> Diphosphate + 3-Nonaprenyl-4-hydroxybenzoate (R07273, EC 2.5.1.39). Catalysed by 4-hydroxybenzoate polyprenyltransferase: coq2.
(9Z,12Z,15Z)-Octadecatrienoic acid <=> Stearidonic acid. (9Z,12Z,15Z)-Octadecatrienoic acid + Reduced acceptor + Oxygen <=> Stearidonic acid + Acceptor + 2 H2O (R07861, EC 1.14.19.-). Catalysed by acyl-CoA 6-desaturase (Delta-6 desaturase): fads2 (113588191).
L-Aspartate <=> Oxaloacetate. L-Aspartate + 2-Oxoglutarate <=> Oxaloacetate + L-Glutamate (R00355, EC 2.6.1.1). Catalysed by aspartate aminotransferase, cytoplasmic: got1l1, got1; aspartate aminotransferase, mitochondrial: got2a.
Pyruvate <=> Phosphoenolpyruvate. ATP + Pyruvate <=> ADP + Phosphoenolpyruvate (R00200, EC 2.7.1.40). Catalysed by pyruvate kinase: pkma (113576074), pkmb (113582571).
